One subsystem of AGORA2 Escherichia coli 536, a genome-scale metabolic model of Escherichia coli 536, version 2.01: 3 reactions and 2 genes.

1. 3-oxoadipyl-CoA thiolase, EC 2.3.1.174
   CoA + 3-Oxoadipyl-CoA => Acetyl-CoA + Succinyl-CoA  (cytosol)

2. 1,2-dihydrodihydroxybenzoate dehydrogenase, EC 1.3.1.25
   cis-1,2-dihydroxycyclohexa-3,5-diene-1-carboxylate + NAD+ => Catechol + CO2 + H+ + NADH  (cytosol)
   Genes: WP_000347657.1
   MetaNetX MNXR989

3. benzoylformate carboxy-lyase
   Benzoylformate + H+ <=> Benzaldehyde + CO2  (cytosol)
   Genes: ECP_RS08930

Genes: WP_000347657.1, ECP_RS08930

Subsystem: Benzoate degradation